EMBL GEMs Schlesneria paludicola DSM 18645: Pyrimidine metabolism
Organism: Schlesneria paludicola DSM 18645
3 reactions and 3 genes.
The model file names no subsystems; reactions are grouped by the subsystem or pathway that their identifiers have in BiGG, VMH, KEGG or MetaCyc, so a group may be only a fragment of its pathway.

- CTP + H+ + H2O → Ammonium + UTP in the cytosol. DCTP deaminase (EC 3.5.4.13), encoded by WP_010585018.1.
- H+ + IDP + Phosphoenolpyruvate → ITP + Pyruvate in the cytosol. Pyruvate kinase(5) (EC 2.7.1.40), encoded by WP_010586213.1.
- DUMP + H+ + 5,10-Methylenetetrahydrofolate + NADPH → DTMP + NADP+ + 5,6,7,8-Tetrahydrofolate in the cytosol. Thymidylate synthase (FAD dependent) (EC 2.1.1.148), encoded by WP_010583929.1.

Genes: WP_010585018.1, WP_010586213.1, WP_010583929.1